O-glycan degradation in Enterococcus faecium TC 6
Subsystem of AGORA2 Enterococcus faecium TC 6, a genome-scale metabolic model of Enterococcus faecium TC 6, version 2.01. It holds 5 reactions and 7 genes.

1. GD1b synthase
   CMP-N-acetyl-beta-neuraminate(2-) + ganglioside GM1 ⇌ CMP + GD1b + H+  (cytosol)
   Genes: EFZG_RS06990

2. GD2 synthase
   N-Acetyl-D-galactosaminyl-1,4-beta-N-acetylneuraminyl-2,3-alpha-D- galactosyl-1,4-beta-D-glucosylceramide + CMP-N-acetyl-beta-neuraminate(2-) ⇌ CMP + GD2 + H+  (cytosol)
   Genes: EFZG_RS06990

3. GQ1 synthase
   CMP-N-acetyl-beta-neuraminate(2-) + GT1a ⇌ CMP + GQ1 + H+  (cytosol)
   Genes: EFZG_RS06990

4. GT1b synthase
   CMP-N-acetyl-beta-neuraminate(2-) + N-acetylneuraminosyl-D-galactosyl-N-acetyl-D-galactosaminyl-(N-acetylneuraminosyl)-D-galactosyl-D-glucosylceramide dianion ⇌ CMP + GT1b + H+  (cytosol)
   Genes: EFZG_RS06990

5. Sialidase, Cytosol (Neu2)
   GT1b + H2O → N-acetylneuraminate + GD1b  (cytosol)
   Genes: EFZG_RS08620 or EFZG_RS15715 or EFZG_RS12210 or EFZG_RS14660 or EFZG_RS17545 or WP_002298835.1

Genes: EFZG_RS06990, EFZG_RS08620, EFZG_RS15715, EFZG_RS12210, EFZG_RS14660, EFZG_RS17545, WP_002298835.1